Retinol metabolism in Erwinia billingiae (strain Eb661)
Subsystem of Path2Models BMID000000141776, a genome-scale metabolic model of Erwinia billingiae (strain Eb661). It holds 3 reactions and 5 genes.
The model assigns no subsystems; reactions are grouped by the KEGG pathway of their KEGG reaction, so a group may be only a fragment of its pathway. Arrows are two-way because the pipeline did not curate directions.

reaction | equation | compartment | EC | gene rule | PMID
retinol:NAD+ oxidoreductase | H(+) + NADH(2-) + retinal <-> all-trans-retinol + NAD(+) | intracellular | 1.1.1.1, 1.1.1.105 | EBC_RS13385 [EbC_23190] or EBC_RS16675 [EbC_29900] | -
retinol: NADP+ oxidoreductase | H(+) + retinal + NADPH <-> all-trans-retinol + NADP(+) | intracellular | 1.1.1.-, 1.1.1.105, 1.1.1.300 | EBC_RS13385 [EbC_23190] or EBC_RS16675 [EbC_29900] | -
retinyl-palmitate palmitohydrolase | H2O + all-trans-retinyl palmitate <-> H(+) + palmitate + all-trans-retinol | intracellular | 3.1.1.-, 3.1.1.1, 3.1.1.13, 3.1.1.21, 3.1.1.3, 3.1.1.64 | MetaCyc_GHYX_2080_MONOMER or MetaCyc_GHYX_4432_MONOMER or MetaCyc_GHYX_4307_MONOMER | -